One subsystem of 76857.9 (emmamglass/PATHGENN), a genome-scale metabolic model of Fusobacterium polymorphum: 15 reactions and 20 genes.
The model file names no subsystems; reactions are grouped by the subsystem or pathway that their identifiers have in BiGG, VMH, KEGG or MetaCyc, so a group may be only a fragment of its pathway.
The model names genes by KEGG entries, such as aym:YM304_37040. These are probably homologs, not this organism's own genes.

reaction | equation | compartment | EC | gene rule | PMID
L-2-Lysophosphatidylethanolamine aldehydohydrolase | L-1-Lysophosphatidylethanolamine + H2O <-> Carboxylic acid + Glycerophosphoethanolamine + H+ | cytosol | 3.1.1.5 | aym:YM304_37040 | -
1-Acyl-sn-glycero-3-phosphoethanolamine aldehydohydrolase | L-2-Lysophosphatidylethanolamine + H2O <-> Carboxylic acid + H+ + Glycerophosphoethanolamine | cytosol | 3.1.1.5 | aym:YM304_37040 | -
2-Lysophosphatidylcholine Acylhydrolase | 2-Lysolecithin + H2O <-> Carboxylic acid + H+ + Glycerophosphocholine | cytosol | 3.1.1.5 | aym:YM304_37040 | -
2-Acyl-sn-glycero-3-phosphocholine acylhydrolase | 3-Lysolecithin + H2O <-> Glycerophosphocholine + Fatty acid + H+ | cytosol | 3.1.1.5 | aym:YM304_37040 | -
Sn-Glycero-3-Phosphocholine Glycerophosphohydrolase | H2O + Glycerophosphocholine -> Choline + H+ + Glycerol-3-phosphate | cytosol | 3.1.4.2, 3.1.4.46 | fnc:HMPREF0946_01633 or fne:FSDG_02392 or fhw:RN87_03705 | -
1.1.1.8-RXN | Glycerol-3-phosphate + NAD <-> NADH + H+ + Glycerone-phosphate | cytosol | 1.1.1.8, 1.1.1.94 | fnu:FN0906 | -
Glycerol-3-Phosphate Dehydrogenase (Nad(P)+)-(Nadp) | NADP + Glycerol-3-phosphate <-> NADPH + H+ + Glycerone-phosphate | cytosol | 1.1.1.94 | fnu:FN0906 | -
RXN-6841 | FAD + Glycerol-3-phosphate <-> Glycerone-phosphate + FADH2 | cytosol | 1.1.5.3, 1.1.99.5 | fnc:HMPREF0946_01501 | -
CDPdiacylglycerol:sn-glycerol-3-phosphate 3-phosphatidyltransferase | CDP-diacylglycerol + Glycerol-3-phosphate <-> Phosphatidylglycerophosphate + CMP + H+ | cytosol | 2.7.8.5 | fnu:FN1709 or fnu:FN1307 | -
Phosphatidylglycerophosphate phosphohydrolase | H2O + Phosphatidylglycerophosphate <-> Phosphatidylglycerol + Phosphate | cytosol | 3.1.3.27 | fnt:HMPREF0405_01760 | -
cardiolipin synthase | 2 Phosphatidylglycerol <-> Cardiolipin + Glycerol | cytosol | 2.7.8.- | fnc:HMPREF0946_00394 | -
Glycerophosphodiester phosphodiesterase (Glycerophosphoethanolamine) | H2O + Glycerophosphoethanolamine -> H+ + Glycerol-3-phosphate + Aminoethanol | cytosol | 3.1.4.2, 3.1.4.46 | fnc:HMPREF0946_01633 or fne:FSDG_02392 or fhw:RN87_03705 | -
Ethanolamine Ammonia-Lyase (Acetaldehyde-Forming) | Aminoethanol -> NH3 + Acetaldehyde | cytosol | 4.3.1.7 | fhw:RN87_01565 or fhw:RN87_01575 or fnc:HMPREF0946_01803 | -
Phsophatidyl-L-serine carboxy-lyase | ps_BS + H+ <-> Phosphatidylethanolamine + CO2 | cytosol | 4.1.1.65 | lbi:LEPBI_I2554 or lbj:LBJ_1632 or lbl:LBL_1850 or fhw:RN87_09790 or lst:LSS_02669 | -
CTP:phosphatidate cytidyltransferase | 1,2-diacyl-sn-glycerol 3-phosphate + CTP <-> PPi + CDP-diacylglycerol | cytosol | 2.7.7.41 | fhw:RN87_10595 or fhw:RN87_10685 | -

Genes: aym:YM304_37040, lbi:LEPBI_I2554, lbj:LBJ_1632, lbl:LBL_1850, fhw:RN87_09790, lst:LSS_02669, fnu:FN0906, fhw:RN87_01565, fhw:RN87_01575, fnc:HMPREF0946_01803, fnc:HMPREF0946_01501, fnc:HMPREF0946_01633, fne:FSDG_02392, fhw:RN87_03705, fnu:FN1709, fnu:FN1307, fhw:RN87_10595, fhw:RN87_10685, fnt:HMPREF0405_01760, fnc:HMPREF0946_00394

Subsystem: Glycerophospholipid metabolism